One subsystem of AAA278O22_SEED_model (celawson87/reverseEcology), a genome-scale metabolic model of an organism or community that the file does not name: 4 reactions and 4 genes.
The model file names no subsystems; reactions are grouped by the subsystem or pathway that their identifiers have in BiGG, VMH, KEGG or MetaCyc, so a group may be only a fragment of its pathway.

1. 2,5-dioxopentanoate:NADP+ 5-oxidoreductase, EC 1.2.1.26
   2,5-Dioxopentanoate + NADP + H2O -> 2 H+ + 2-Oxoglutarate + NADPH  (cytosol_0)
   Genes: kb|g.261686.CDS.955

2. D-Xylose ketol-isomerase, EC 5.3.1.5
   Xylose <-> D-Lyxulose  (cytosol_0)
   Genes: kb|g.261686.CDS.678

3. ATP:D-xylulose 5-phosphotransferase, EC 2.7.1.17
   ATP + D-Lyxulose <-> D-Xylulose5-phosphate + ADP  (cytosol_0)
   Genes: kb|g.261686.CDS.997

4. UDPglucose:NAD+ oxidoreductase, EC 1.1.1.22
   H2O + UDP-glucose + 2 NAD <-> 3 H+ + 2 NADH + UDPglucuronate  (cytosol_0)
   Genes: kb|g.261686.CDS.505

Subsystem: Pentose and glucuronate interconversions